One subsystem of The Consensus Genome-Scale Metabolic Model of Yeast (hongzhonglu/digital_cell_course), a genome-scale metabolic model of Saccharomyces cerevisiae S288C: 314 reactions and 24 genes (part 3 of 3).

reaction | equation | compartment | EC | gene rule | PMID
diacylglycerol acyltransferase (1-18:1, 2-16:1, 3-18:1), ER membrane | oleoyl-CoA + diglyceride (1-18:1, 2-16:1) → coenzyme A + triglyceride (1-18:1, 2-16:1, 3-18:1) | endoplasmic reticulum membrane | 2.3.1.20, 2.3.1.22, 2.3.1.26 | ARE1 or ARE2 or DGA1 | 22345606
PA phosphatase (1-18:1, 2-18:1), ER membrane | H2O + phosphatidate (1-18:1, 2-18:1) → 2 H+ + phosphate + diglyceride (1-18:1, 2-18:1) | endoplasmic reticulum membrane | 3.1.3.4 | PAH1 | 22345606
diacylglycerol acyltransferase (1-18:1, 2-18:1, 3-16:0), ER membrane | palmitoyl-CoA + diglyceride (1-18:1, 2-18:1) → coenzyme A + triglyceride (1-18:1, 2-18:1, 3-16:0) | endoplasmic reticulum membrane | 2.3.1.20, 2.3.1.22, 2.3.1.26 | ARE1 or ARE2 or DGA1 | 22345606
diacylglycerol acyltransferase (1-18:1, 2-18:1, 3-16:1), ER membrane | palmitoleoyl-CoA(4-) + diglyceride (1-18:1, 2-18:1) → coenzyme A + triglyceride (1-18:1, 2-18:1, 3-16:1) | endoplasmic reticulum membrane | 2.3.1.20, 2.3.1.22, 2.3.1.26 | ARE1 or ARE2 or DGA1 | 22345606
diacylglycerol acyltransferase (1-18:1, 2-18:1, 3-18:0), ER membrane | stearoyl-CoA + diglyceride (1-18:1, 2-18:1) → coenzyme A + triglyceride (1-18:1, 2-18:1, 3-18:0) | endoplasmic reticulum membrane | 2.3.1.20, 2.3.1.22, 2.3.1.26 | ARE1 or ARE2 or DGA1 | 22345606
diacylglycerol acyltransferase (1-18:1, 2-18:1, 3-18:1), ER membrane | oleoyl-CoA + diglyceride (1-18:1, 2-18:1) → coenzyme A + triglyceride (1-18:1, 2-18:1, 3-18:1) | endoplasmic reticulum membrane | 2.3.1.20, 2.3.1.22, 2.3.1.26 | ARE1 or ARE2 or DGA1 | 22345606
lysoPA phosphatase (16:0), Golgi membrane | H2O + 1-acyl-sn-glycerol 3-phosphate (16:0) → phosphate + 2 H+ + 1-monoglyceride (16:0) | Golgi membrane | 3.1.3.-, 3.1.3.4 | LPP1 | 22345606
lysoPA phosphatase (16:1), Golgi membrane | H2O + 1-acyl-sn-glycerol 3-phosphate (16:1) → phosphate + 2 H+ + 1-monoglyceride (16:1) | Golgi membrane | 3.1.3.-, 3.1.3.4 | LPP1 | 22345606
lysoPA phosphatase (18:0), Golgi membrane | H2O + 1-acyl-sn-glycerol 3-phosphate (18:0) → phosphate + 2 H+ + 1-monoglyceride (18:0) | Golgi membrane | 3.1.3.-, 3.1.3.4 | LPP1 | 22345606
lysoPA phosphatase (18:1), Golgi membrane | H2O + 1-acyl-sn-glycerol 3-phosphate (18:1) → phosphate + 2 H+ + 1-monoglyceride (18:1) | Golgi membrane | 3.1.3.-, 3.1.3.4 | LPP1 | 22345606
lysoPE (1-16:0) oleoyl-CoA acyltransferase, lipid particle | oleoyl-CoA + 1-acylglycerophosphoethanolamine (16:0) → coenzyme A + phosphatidylethanolamine (1-16:0, 2-18:1) | lipid particle | 3.1.1.3 | TGL3 | 20016004
lysoPE (1-16:1) oleoyl-CoA acyltransferase, lipid particle | oleoyl-CoA + 1-acylglycerophosphoethanolamine (16:1) → coenzyme A + phosphatidylethanolamine (1-16:1, 2-18:1) | lipid particle | 3.1.1.3 | TGL3 | 20016004
lysoPE (1-18:0) oleoyl-CoA acyltransferase, lipid particle | oleoyl-CoA + 1-acylglycerophosphoethanolamine (18:0) → coenzyme A + phosphatidylethanolamine (1-18:0, 2-18:1) | lipid particle | 3.1.1.3 | TGL3 | 20016004
lysoPE (1-18:1) oleoyl-CoA acyltransferase, lipid particle | oleoyl-CoA + 1-acylglycerophosphoethanolamine (18:1) → coenzyme A + phosphatidylethanolamine (1-18:1, 2-18:1) | lipid particle | 3.1.1.3 | TGL3 | 20016004
PA kinase (1-16:0, 2-16:1), vacuolar membrane | phosphatidate (1-16:0, 2-16:1) + H+ + ATP ⇌ ADP + 1,2-diacylglycerol 3-diphosphate (1-16:0, 2-16:1) | vacuolar membrane | - | - | -
PA kinase (1-16:1, 2-16:1), vacuolar membrane | phosphatidate (1-16:1, 2-16:1) + H+ + ATP ⇌ ADP + 1,2-diacylglycerol 3-diphosphate (1-16:1, 2-16:1) | vacuolar membrane | - | - | -
PA kinase (1-18:0, 2-16:1), vacuolar membrane | phosphatidate (1-18:0, 2-16:1) + H+ + ATP ⇌ ADP + 1,2-diacylglycerol 3-diphosphate (1-18:0, 2-16:1) | vacuolar membrane | - | - | -
PA kinase (1-18:1, 2-16:1), vacuolar membrane | phosphatidate (1-18:1, 2-16:1) + H+ + ATP ⇌ ADP + 1,2-diacylglycerol 3-diphosphate (1-18:1, 2-16:1) | vacuolar membrane | - | - | -
PA kinase (1-16:0, 2-18:1), vacuolar membrane | phosphatidate (1-16:0, 2-18:1) + H+ + ATP ⇌ ADP + 1,2-diacylglycerol 3-diphosphate (1-16:0, 2-18:1) | vacuolar membrane | - | - | -
PA kinase (1-16:1, 2-18:1), vacuolar membrane | phosphatidate (1-16:1, 2-18:1) + H+ + ATP ⇌ ADP + 1,2-diacylglycerol 3-diphosphate (1-16:1, 2-18:1) | vacuolar membrane | - | - | -
PA kinase (1-18:0, 2-18:1), vacuolar membrane | phosphatidate (1-18:0, 2-18:1) + H+ + ATP ⇌ ADP + 1,2-diacylglycerol 3-diphosphate (1-18:0, 2-18:1) | vacuolar membrane | - | - | -
PA kinase (1-18:1, 2-18:1), vacuolar membrane | phosphatidate (1-18:1, 2-18:1) + H+ + ATP ⇌ ADP + 1,2-diacylglycerol 3-diphosphate (1-18:1, 2-18:1) | vacuolar membrane | - | - | -
D-Glyceraldehyde:NAD+ oxidoreductase | D-glyceraldehyde + H2O + NAD ⇌ 2 H+ + NADH + D-Glycerate | cytoplasm | 1.2.1.3 | HFD1 | -
Glycerol-2-phosphate phosphohydrolase | H2O + glycerol 2-phosphate(2-) → glycerol + phosphate | cytoplasm | 3.1.3.19 | - | -
glycerol-1-phosphate phosphohydrolase | H2O + glycerol 1-phosphate → glycerol + phosphate | cytoplasm | - | GPP1 or GPP2 | -
PA phosphatase (1-16:0, 2-16:1), Golgi membrane | phosphatidate (1-16:0, 2-16:1) + H2O → phosphate + diglyceride (1-16:0, 2-16:1) + 2 H+ | Golgi membrane | 3.1.3.-, 3.1.3.4 | LPP1 | 22345606
PA phosphatase (1-16:0, 2-18:1), Golgi membrane | H2O + phosphatidate (1-16:0, 2-18:1) → phosphate + diglyceride (1-16:0, 2-18:1) + 2 H+ | Golgi membrane | 3.1.3.-, 3.1.3.4 | LPP1 | 22345606
PA phosphatase (1-16:1, 2-16:1), Golgi membrane | H2O + phosphatidate (1-16:1, 2-16:1) → phosphate + diglyceride (1-16:1, 2-16:1) + 2 H+ | Golgi membrane | 3.1.3.-, 3.1.3.4 | LPP1 | 22345606
PA phosphatase (1-16:1, 2-18:1), Golgi membrane | H2O + phosphatidate (1-16:1, 2-18:1) → phosphate + diglyceride (1-16:1, 2-18:1) + 2 H+ | Golgi membrane | 3.1.3.-, 3.1.3.4 | LPP1 | 22345606
PA phosphatase (1-18:0, 2-16:1), Golgi membrane | H2O + phosphatidate (1-18:0, 2-16:1) → phosphate + diglyceride (1-18:0, 2-16:1) + 2 H+ | Golgi membrane | 3.1.3.-, 3.1.3.4 | LPP1 | 22345606
PA phosphatase (1-18:0, 2-18:1), Golgi membrane | H2O + phosphatidate (1-18:0, 2-18:1) → phosphate + diglyceride (1-18:0, 2-18:1) + 2 H+ | Golgi membrane | 3.1.3.-, 3.1.3.4 | LPP1 | 22345606
PA phosphatase (1-18:1, 2-16:1), Golgi membrane | H2O + phosphatidate (1-18:1, 2-16:1) → phosphate + diglyceride (1-18:1, 2-16:1) + 2 H+ | Golgi membrane | 3.1.3.-, 3.1.3.4 | LPP1 | 22345606
PA phosphatase (1-18:1, 2-18:1), Golgi membrane | H2O + phosphatidate (1-18:1, 2-18:1) → phosphate + diglyceride (1-18:1, 2-18:1) + 2 H+ | Golgi membrane | 3.1.3.-, 3.1.3.4 | LPP1 | 22345606
diacylglycerol acyltransferase (1-16:0, 2-16:1, 3-16:0), lipid particle | palmitoyl-CoA + diglyceride (1-16:0, 2-16:1) → coenzyme A + triglyceride (1-16:0, 2-16:1, 3-16:0) | lipid particle | 2.3.1.20, 2.3.1.22 | DGA1 | 22345606
TAG lipase (1-16:0, 2-16:1, 3-16:0), lipid particle | triglyceride (1-16:0, 2-16:1, 3-16:0) + H2O → H+ + palmitate + diglyceride (1-16:0, 2-16:1) | lipid particle | 3.1.1.-, 3.1.1.3 | LDH1 or TGL4 or TGL3 or TGL5 or ATG15 | 22345606
diacylglycerol acyltransferase (1-16:0, 2-16:1, 3-16:1), lipid particle | palmitoleoyl-CoA(4-) + diglyceride (1-16:0, 2-16:1) → coenzyme A + triglyceride (1-16:0, 2-16:1, 3-16:1) | lipid particle | 2.3.1.20, 2.3.1.22 | DGA1 | 22345606
TAG lipase (1-16:0, 2-16:1, 3-16:1), lipid particle | triglyceride (1-16:0, 2-16:1, 3-16:1) + H2O → H+ + palmitoleate + diglyceride (1-16:0, 2-16:1) | lipid particle | 3.1.1.-, 3.1.1.3 | LDH1 or TGL4 or TGL3 or TGL5 | 22345606
diacylglycerol acyltransferase (1-16:0, 2-16:1, 3-18:0), lipid particle | stearoyl-CoA + diglyceride (1-16:0, 2-16:1) → coenzyme A + triglyceride (1-16:0, 2-16:1, 3-18:0) | lipid particle | 2.3.1.20, 2.3.1.22 | DGA1 | 22345606
TAG lipase (1-16:0, 2-16:1, 3-18:0), lipid particle | triglyceride (1-16:0, 2-16:1, 3-18:0) + H2O → H+ + stearate + diglyceride (1-16:0, 2-16:1) | lipid particle | 3.1.1.-, 3.1.1.3 | LDH1 or TGL4 or TGL3 or TGL5 | 22345606
diacylglycerol acyltransferase (1-16:0, 2-16:1, 3-18:1), lipid particle | oleoyl-CoA + diglyceride (1-16:0, 2-16:1) → coenzyme A + triglyceride (1-16:0, 2-16:1, 3-18:1) | lipid particle | 2.3.1.20, 2.3.1.22 | DGA1 | 22345606
TAG lipase (1-16:0, 2-16:1, 3-18:1), lipid particle | triglyceride (1-16:0, 2-16:1, 3-18:1) + H2O → H+ + oleate + diglyceride (1-16:0, 2-16:1) | lipid particle | 3.1.1.-, 3.1.1.3 | LDH1 or TGL4 or TGL3 or TGL5 | 22345606
DAG lipase (1-16:0, 2-16:1), lipid particle | diglyceride (1-16:0, 2-16:1) + H2O → H+ + palmitoleate + 1-monoglyceride (16:0) | lipid particle | 3.1.1.3 | TGL3 | 22345606
MAG lipase (1-16:0), lipid particle | H2O + 1-monoglyceride (16:0) → H+ + palmitate + glycerol | lipid particle | 3.1.1.23 | YJU3 | 22345606
diacylglycerol acyltransferase (1-16:0, 2-18:1, 3-16:0), lipid particle | palmitoyl-CoA + diglyceride (1-16:0, 2-18:1) → coenzyme A + triglyceride (1-16:0, 2-18:1, 3-16:0) | lipid particle | 2.3.1.20, 2.3.1.22 | DGA1 | 22345606
TAG lipase (1-16:0, 2-18:1, 3-16:0), lipid particle | triglyceride (1-16:0, 2-18:1, 3-16:0) + H2O → H+ + palmitate + diglyceride (1-16:0, 2-18:1) | lipid particle | 3.1.1.-, 3.1.1.3 | LDH1 or TGL4 or TGL3 or TGL5 | 22345606
diacylglycerol acyltransferase (1-16:0, 2-18:1, 3-16:1), lipid particle | palmitoleoyl-CoA(4-) + diglyceride (1-16:0, 2-18:1) → coenzyme A + triglyceride (1-16:0, 2-18:1, 3-16:1) | lipid particle | 2.3.1.20, 2.3.1.22 | DGA1 | 22345606
TAG lipase (1-16:0, 2-18:1, 3-16:1), lipid particle | triglyceride (1-16:0, 2-18:1, 3-16:1) + H2O → H+ + palmitoleate + diglyceride (1-16:0, 2-18:1) | lipid particle | 3.1.1.-, 3.1.1.3 | LDH1 or TGL4 or TGL3 or TGL5 | 22345606
diacylglycerol acyltransferase (1-16:0, 2-18:1, 3-18:0), lipid particle | stearoyl-CoA + diglyceride (1-16:0, 2-18:1) → coenzyme A + triglyceride (1-16:0, 2-18:1, 3-18:0) | lipid particle | 2.3.1.20, 2.3.1.22 | DGA1 | 22345606
TAG lipase (1-16:0, 2-18:1, 3-18:0), lipid particle | triglyceride (1-16:0, 2-18:1, 3-18:0) + H2O → H+ + stearate + diglyceride (1-16:0, 2-18:1) | lipid particle | 3.1.1.-, 3.1.1.3 | LDH1 or TGL4 or TGL3 or TGL5 | 22345606
diacylglycerol acyltransferase (1-16:0, 2-18:1, 3-18:1), lipid particle | oleoyl-CoA + diglyceride (1-16:0, 2-18:1) → coenzyme A + triglyceride (1-16:0, 2-18:1, 3-18:1) | lipid particle | 2.3.1.20, 2.3.1.22 | DGA1 | 22345606
TAG lipase (1-16:0, 2-18:1, 3-18:1), lipid particle | triglyceride (1-16:0, 2-18:1, 3-18:1) + H2O → H+ + oleate + diglyceride (1-16:0, 2-18:1) | lipid particle | 3.1.1.-, 3.1.1.3 | LDH1 or TGL4 or TGL3 or TGL5 | 22345606
DAG lipase (1-16:0, 2-18:1), lipid particle | diglyceride (1-16:0, 2-18:1) + H2O → H+ + oleate + 1-monoglyceride (16:0) | lipid particle | 3.1.1.3 | TGL3 | 22345606
diacylglycerol acyltransferase (1-16:1, 2-16:1, 3-16:0), lipid particle | palmitoyl-CoA + diglyceride (1-16:1, 2-16:1) → coenzyme A + triglyceride (1-16:1, 2-16:1, 3-16:0) | lipid particle | 2.3.1.20, 2.3.1.22 | DGA1 | 22345606
TAG lipase (1-16:1, 2-16:1, 3-16:0), lipid particle | triglyceride (1-16:1, 2-16:1, 3-16:0) + H2O → H+ + palmitate + diglyceride (1-16:1, 2-16:1) | lipid particle | 3.1.1.-, 3.1.1.3 | LDH1 or TGL4 or TGL3 or TGL5 | 22345606
diacylglycerol acyltransferase (1-16:1, 2-16:1, 3-16:1), lipid particle | palmitoleoyl-CoA(4-) + diglyceride (1-16:1, 2-16:1) → coenzyme A + triglyceride (1-16:1, 2-16:1, 3-16:1) | lipid particle | 2.3.1.20, 2.3.1.22 | DGA1 | 22345606
TAG lipase (1-16:1, 2-16:1, 3-16:1), lipid particle | triglyceride (1-16:1, 2-16:1, 3-16:1) + H2O → H+ + palmitoleate + diglyceride (1-16:1, 2-16:1) | lipid particle | 3.1.1.-, 3.1.1.3 | LDH1 or TGL4 or TGL3 or TGL5 | 22345606
diacylglycerol acyltransferase (1-16:1, 2-16:1, 3-18:0), lipid particle | stearoyl-CoA + diglyceride (1-16:1, 2-16:1) → coenzyme A + triglyceride (1-16:1, 2-16:1, 3-18:0) | lipid particle | 2.3.1.20, 2.3.1.22 | DGA1 | 22345606
TAG lipase (1-16:1, 2-16:1, 3-18:0), lipid particle | triglyceride (1-16:1, 2-16:1, 3-18:0) + H2O → H+ + stearate + diglyceride (1-16:1, 2-16:1) | lipid particle | 3.1.1.-, 3.1.1.3 | LDH1 or TGL4 or TGL3 or TGL5 | 22345606
diacylglycerol acyltransferase (1-16:1, 2-16:1, 3-18:1), lipid particle | oleoyl-CoA + diglyceride (1-16:1, 2-16:1) → coenzyme A + triglyceride (1-16:1, 2-16:1, 3-18:1) | lipid particle | 2.3.1.20, 2.3.1.22 | DGA1 | 22345606
TAG lipase (1-16:1, 2-16:1, 3-18:1), lipid particle | triglyceride (1-16:1, 2-16:1, 3-18:1) + H2O → H+ + oleate + diglyceride (1-16:1, 2-16:1) | lipid particle | 3.1.1.-, 3.1.1.3 | LDH1 or TGL4 or TGL3 or TGL5 | 22345606
DAG lipase (1-16:1, 2-16:1), lipid particle | diglyceride (1-16:1, 2-16:1) + H2O → H+ + palmitoleate + 1-monoglyceride (16:1) | lipid particle | 3.1.1.3 | ATG15 or TGL3 | 22345606
MAG lipase (1-16:1), lipid particle | H2O + 1-monoglyceride (16:1) → H+ + palmitoleate + glycerol | lipid particle | 3.1.1.23 | YJU3 | 22345606
diacylglycerol acyltransferase (1-16:1, 2-18:1, 3-16:0), lipid particle | palmitoyl-CoA + diglyceride (1-16:1, 2-18:1) → coenzyme A + triglyceride (1-16:1, 2-18:1, 3-16:0) | lipid particle | 2.3.1.20, 2.3.1.22 | DGA1 | 22345606
TAG lipase (1-16:1, 2-18:1, 3-16:0), lipid particle | triglyceride (1-16:1, 2-18:1, 3-16:0) + H2O → H+ + palmitate + diglyceride (1-16:1, 2-18:1) | lipid particle | 3.1.1.-, 3.1.1.3 | LDH1 or TGL4 or TGL3 or TGL5 | 22345606
diacylglycerol acyltransferase (1-16:1, 2-18:1, 3-16:1), lipid particle | palmitoleoyl-CoA(4-) + diglyceride (1-16:1, 2-18:1) → coenzyme A + triglyceride (1-16:1, 2-18:1, 3-16:1) | lipid particle | 2.3.1.20, 2.3.1.22 | DGA1 | 22345606
TAG lipase (1-16:1, 2-18:1, 3-16:1), lipid particle | triglyceride (1-16:1, 2-18:1, 3-16:1) + H2O → H+ + palmitoleate + diglyceride (1-16:1, 2-18:1) | lipid particle | 3.1.1.-, 3.1.1.3 | LDH1 or TGL4 or TGL3 or TGL5 | 22345606
diacylglycerol acyltransferase (1-16:1, 2-18:1, 3-18:0), lipid particle | stearoyl-CoA + diglyceride (1-16:1, 2-18:1) → coenzyme A + triglyceride (1-16:1, 2-18:1, 3-18:0) | lipid particle | 2.3.1.20, 2.3.1.22 | DGA1 | 22345606
TAG lipase (1-16:1, 2-18:1, 3-18:0), lipid particle | triglyceride (1-16:1, 2-18:1, 3-18:0) + H2O → H+ + stearate + diglyceride (1-16:1, 2-18:1) | lipid particle | 3.1.1.-, 3.1.1.3 | LDH1 or TGL4 or TGL3 or TGL5 | 22345606
diacylglycerol acyltransferase (1-16:1, 2-18:1, 3-18:1), lipid particle | oleoyl-CoA + diglyceride (1-16:1, 2-18:1) → coenzyme A + triglyceride (1-16:1, 2-18:1, 3-18:1) | lipid particle | 2.3.1.20, 2.3.1.22 | DGA1 | 22345606
TAG lipase (1-16:1, 2-18:1, 3-18:1), lipid particle | triglyceride (1-16:1, 2-18:1, 3-18:1) + H2O → H+ + oleate + diglyceride (1-16:1, 2-18:1) | lipid particle | 3.1.1.-, 3.1.1.3 | LDH1 or TGL4 or TGL3 or TGL5 | 22345606
DAG lipase (1-16:1, 2-18:1), lipid particle | diglyceride (1-16:1, 2-18:1) + H2O → H+ + oleate + 1-monoglyceride (16:1) | lipid particle | 3.1.1.3 | TGL3 | 22345606
diacylglycerol acyltransferase (1-18:0, 2-16:1, 3-16:0), lipid particle | palmitoyl-CoA + diglyceride (1-18:0, 2-16:1) → coenzyme A + triglyceride (1-18:0, 2-16:1, 3-16:0) | lipid particle | 2.3.1.20, 2.3.1.22 | DGA1 | 22345606
TAG lipase (1-18:0, 2-16:1, 3-16:0), lipid particle | triglyceride (1-18:0, 2-16:1, 3-16:0) + H2O → H+ + palmitate + diglyceride (1-18:0, 2-16:1) | lipid particle | 3.1.1.-, 3.1.1.3 | LDH1 or TGL4 or TGL3 or TGL5 | 22345606
diacylglycerol acyltransferase (1-18:0, 2-16:1, 3-16:1), lipid particle | palmitoleoyl-CoA(4-) + diglyceride (1-18:0, 2-16:1) → coenzyme A + triglyceride (1-18:0, 2-16:1, 3-16:1) | lipid particle | 2.3.1.20, 2.3.1.22 | DGA1 | 22345606
TAG lipase (1-18:0, 2-16:1, 3-16:1), lipid particle | triglyceride (1-18:0, 2-16:1, 3-16:1) + H2O → H+ + palmitoleate + diglyceride (1-18:0, 2-16:1) | lipid particle | 3.1.1.-, 3.1.1.3 | LDH1 or TGL4 or TGL3 or TGL5 | 22345606
diacylglycerol acyltransferase (1-18:0, 2-16:1, 3-18:0), lipid particle | stearoyl-CoA + diglyceride (1-18:0, 2-16:1) → coenzyme A + triglyceride (1-18:0, 2-16:1, 3-18:0) | lipid particle | 2.3.1.20, 2.3.1.22 | DGA1 | 22345606
TAG lipase (1-18:0, 2-16:1, 3-18:0), lipid particle | triglyceride (1-18:0, 2-16:1, 3-18:0) + H2O → H+ + stearate + diglyceride (1-18:0, 2-16:1) | lipid particle | 3.1.1.-, 3.1.1.3 | LDH1 or TGL4 or TGL3 or TGL5 | 22345606
diacylglycerol acyltransferase (1-18:0, 2-16:1, 3-18:1), lipid particle | oleoyl-CoA + diglyceride (1-18:0, 2-16:1) → coenzyme A + triglyceride (1-18:0, 2-16:1, 3-18:1) | lipid particle | 2.3.1.20, 2.3.1.22 | DGA1 | 22345606
TAG lipase (1-18:0, 2-16:1, 3-18:1), lipid particle | triglyceride (1-18:0, 2-16:1, 3-18:1) + H2O → H+ + oleate + diglyceride (1-18:0, 2-16:1) | lipid particle | 3.1.1.-, 3.1.1.3 | LDH1 or TGL4 or TGL3 or TGL5 | 22345606
DAG lipase (1-18:0, 2-16:1), lipid particle | diglyceride (1-18:0, 2-16:1) + H2O → H+ + palmitoleate + 1-monoglyceride (18:0) | lipid particle | 3.1.1.3 | TGL3 | 22345606
MAG lipase (1-18:0), lipid particle | H2O + 1-monoglyceride (18:0) → H+ + stearate + glycerol | lipid particle | 3.1.1.23 | YJU3 | 22345606
diacylglycerol acyltransferase (1-18:0, 2-18:1, 3-16:0), lipid particle | palmitoyl-CoA + diglyceride (1-18:0, 2-18:1) → coenzyme A + triglyceride (1-18:0, 2-18:1, 3-16:0) | lipid particle | 2.3.1.20, 2.3.1.22 | DGA1 | 22345606
TAG lipase (1-18:0, 2-18:1, 3-16:0), lipid particle | triglyceride (1-18:0, 2-18:1, 3-16:0) + H2O → H+ + palmitate + diglyceride (1-18:0, 2-18:1) | lipid particle | 3.1.1.-, 3.1.1.3 | LDH1 or TGL4 or TGL3 or TGL5 | 22345606
diacylglycerol acyltransferase (1-18:0, 2-18:1, 3-16:1), lipid particle | palmitoleoyl-CoA(4-) + diglyceride (1-18:0, 2-18:1) → coenzyme A + triglyceride (1-18:0, 2-18:1, 3-16:1) | lipid particle | 2.3.1.20, 2.3.1.22 | DGA1 | 22345606
TAG lipase (1-18:0, 2-18:1, 3-16:1), lipid particle | triglyceride (1-18:0, 2-18:1, 3-16:1) + H2O → H+ + palmitoleate + diglyceride (1-18:0, 2-18:1) | lipid particle | 3.1.1.-, 3.1.1.3 | LDH1 or TGL4 or TGL3 or TGL5 | 22345606
diacylglycerol acyltransferase (1-18:0, 2-18:1, 3-18:0), lipid particle | stearoyl-CoA + diglyceride (1-18:0, 2-18:1) → coenzyme A + triglyceride (1-18:0, 2-18:1, 3-18:0) | lipid particle | 2.3.1.20, 2.3.1.22 | DGA1 | 22345606
TAG lipase (1-18:0, 2-18:1, 3-18:0), lipid particle | triglyceride (1-18:0, 2-18:1, 3-18:0) + H2O → H+ + stearate + diglyceride (1-18:0, 2-18:1) | lipid particle | 3.1.1.-, 3.1.1.3 | LDH1 or TGL4 or TGL3 or TGL5 | 22345606
diacylglycerol acyltransferase (1-18:0, 2-18:1, 3-18:1), lipid particle | oleoyl-CoA + diglyceride (1-18:0, 2-18:1) → coenzyme A + triglyceride (1-18:0, 2-18:1, 3-18:1) | lipid particle | 2.3.1.20, 2.3.1.22 | DGA1 | 22345606
TAG lipase (1-18:0, 2-18:1, 3-18:1), lipid particle | triglyceride (1-18:0, 2-18:1, 3-18:1) + H2O → H+ + oleate + diglyceride (1-18:0, 2-18:1) | lipid particle | 3.1.1.-, 3.1.1.3 | LDH1 or TGL4 or TGL3 or TGL5 | 22345606
DAG lipase (1-18:0, 2-18:1), lipid particle | diglyceride (1-18:0, 2-18:1) + H2O → H+ + oleate + 1-monoglyceride (18:0) | lipid particle | 3.1.1.3 | TGL3 | 22345606
diacylglycerol acyltransferase (1-18:1, 2-16:1, 3-16:0), lipid particle | palmitoyl-CoA + diglyceride (1-18:1, 2-16:1) → coenzyme A + triglyceride (1-18:1, 2-16:1, 3-16:0) | lipid particle | 2.3.1.20, 2.3.1.22 | DGA1 | 22345606
TAG lipase (1-18:1, 2-16:1, 3-16:0), lipid particle | triglyceride (1-18:1, 2-16:1, 3-16:0) + H2O → H+ + palmitate + diglyceride (1-18:1, 2-16:1) | lipid particle | 3.1.1.-, 3.1.1.3 | LDH1 or TGL4 or TGL3 or TGL5 | 22345606
diacylglycerol acyltransferase (1-18:1, 2-16:1, 3-16:1), lipid particle | palmitoleoyl-CoA(4-) + diglyceride (1-18:1, 2-16:1) → coenzyme A + triglyceride (1-18:1, 2-16:1, 3-16:1) | lipid particle | 2.3.1.20, 2.3.1.22 | DGA1 | 22345606
TAG lipase (1-18:1, 2-16:1, 3-16:1), lipid particle | triglyceride (1-18:1, 2-16:1, 3-16:1) + H2O → H+ + palmitoleate + diglyceride (1-18:1, 2-16:1) | lipid particle | 3.1.1.-, 3.1.1.3 | LDH1 or TGL4 or TGL3 or TGL5 | 22345606
diacylglycerol acyltransferase (1-18:1, 2-16:1, 3-18:0), lipid particle | stearoyl-CoA + diglyceride (1-18:1, 2-16:1) → coenzyme A + triglyceride (1-18:1, 2-16:1, 3-18:0) | lipid particle | 2.3.1.20, 2.3.1.22 | DGA1 | 22345606
TAG lipase (1-18:1, 2-16:1, 3-18:0), lipid particle | triglyceride (1-18:1, 2-16:1, 3-18:0) + H2O → H+ + stearate + diglyceride (1-18:1, 2-16:1) | lipid particle | 3.1.1.-, 3.1.1.3 | LDH1 or TGL4 or TGL3 or TGL5 | 22345606
diacylglycerol acyltransferase (1-18:1, 2-16:1, 3-18:1), lipid particle | oleoyl-CoA + diglyceride (1-18:1, 2-16:1) → coenzyme A + triglyceride (1-18:1, 2-16:1, 3-18:1) | lipid particle | 2.3.1.20, 2.3.1.22 | DGA1 | 22345606
TAG lipase (1-18:1, 2-16:1, 3-18:1), lipid particle | triglyceride (1-18:1, 2-16:1, 3-18:1) + H2O → H+ + oleate + diglyceride (1-18:1, 2-16:1) | lipid particle | 3.1.1.-, 3.1.1.3 | LDH1 or TGL4 or TGL3 or TGL5 | 22345606
DAG lipase (1-18:1, 2-16:1), lipid particle | diglyceride (1-18:1, 2-16:1) + H2O → H+ + palmitoleate + 1-monoglyceride (18:1) | lipid particle | 3.1.1.3 | TGL3 | 22345606
MAG lipase (1-18:1), lipid particle | H2O + 1-monoglyceride (18:1) → H+ + oleate + glycerol | lipid particle | 3.1.1.23 | YJU3 | 22345606
diacylglycerol acyltransferase (1-18:1, 2-18:1, 3-16:0), lipid particle | palmitoyl-CoA + diglyceride (1-18:1, 2-18:1) → coenzyme A + triglyceride (1-18:1, 2-18:1, 3-16:0) | lipid particle | 2.3.1.20, 2.3.1.22 | DGA1 | 22345606
TAG lipase (1-18:1, 2-18:1, 3-16:0), lipid particle | triglyceride (1-18:1, 2-18:1, 3-16:0) + H2O → H+ + palmitate + diglyceride (1-18:1, 2-18:1) | lipid particle | 3.1.1.-, 3.1.1.3 | LDH1 or TGL4 or TGL3 or TGL5 | 22345606
diacylglycerol acyltransferase (1-18:1, 2-18:1, 3-16:1), lipid particle | palmitoleoyl-CoA(4-) + diglyceride (1-18:1, 2-18:1) → coenzyme A + triglyceride (1-18:1, 2-18:1, 3-16:1) | lipid particle | 2.3.1.20, 2.3.1.22 | DGA1 | 22345606
TAG lipase (1-18:1, 2-18:1, 3-16:1), lipid particle | triglyceride (1-18:1, 2-18:1, 3-16:1) + H2O → H+ + palmitoleate + diglyceride (1-18:1, 2-18:1) | lipid particle | 3.1.1.-, 3.1.1.3 | LDH1 or TGL4 or TGL3 or TGL5 | 22345606
diacylglycerol acyltransferase (1-18:1, 2-18:1, 3-18:0), lipid particle | stearoyl-CoA + diglyceride (1-18:1, 2-18:1) → coenzyme A + triglyceride (1-18:1, 2-18:1, 3-18:0) | lipid particle | 2.3.1.20, 2.3.1.22 | DGA1 | 22345606
TAG lipase (1-18:1, 2-18:1, 3-18:0), lipid particle | triglyceride (1-18:1, 2-18:1, 3-18:0) + H2O → H+ + stearate + diglyceride (1-18:1, 2-18:1) | lipid particle | 3.1.1.-, 3.1.1.3 | LDH1 or TGL4 or TGL3 or TGL5 | 22345606
diacylglycerol acyltransferase (1-18:1, 2-18:1, 3-18:1), lipid particle | oleoyl-CoA + diglyceride (1-18:1, 2-18:1) → coenzyme A + triglyceride (1-18:1, 2-18:1, 3-18:1) | lipid particle | 2.3.1.20, 2.3.1.22 | DGA1 | 22345606
TAG lipase (1-18:1, 2-18:1, 3-18:1), lipid particle | triglyceride (1-18:1, 2-18:1, 3-18:1) + H2O → H+ + oleate + diglyceride (1-18:1, 2-18:1) | lipid particle | 3.1.1.-, 3.1.1.3 | LDH1 or TGL4 or TGL3 or TGL5 | 22345606
DAG lipase (1-18:1, 2-18:1), lipid particle | diglyceride (1-18:1, 2-18:1) + H2O → H+ + oleate + 1-monoglyceride (18:1) | lipid particle | 3.1.1.3 | TGL3 | 22345606
DGPP phosphatase (1-16:0, 2-16:1), Golgi membrane | H2O + 1,2-diacylglycerol 3-diphosphate (1-16:0, 2-16:1) → phosphatidate (1-16:0, 2-16:1) + phosphate + 2 H+ | Golgi membrane | 3.1.3.-, 3.1.3.4 | LPP1 | 22345606
PA kinase (1-16:0, 2-16:1), Golgi membrane | phosphatidate (1-16:0, 2-16:1) + H+ + ATP ⇌ ADP + 1,2-diacylglycerol 3-diphosphate (1-16:0, 2-16:1) | Golgi membrane | - | - | -
DGPP phosphatase (1-16:1, 2-16:1), Golgi membrane | H2O + 1,2-diacylglycerol 3-diphosphate (1-16:1, 2-16:1) → phosphate + phosphatidate (1-16:1, 2-16:1) + 2 H+ | Golgi membrane | 3.1.3.-, 3.1.3.4 | LPP1 | 22345606
PA kinase (1-16:1, 2-16:1), Golgi membrane | phosphatidate (1-16:1, 2-16:1) + H+ + ATP ⇌ ADP + 1,2-diacylglycerol 3-diphosphate (1-16:1, 2-16:1) | Golgi membrane | - | - | -
DGPP phosphatase (1-18:0, 2-16:1), Golgi membrane | H2O + 1,2-diacylglycerol 3-diphosphate (1-18:0, 2-16:1) → phosphate + phosphatidate (1-18:0, 2-16:1) + 2 H+ | Golgi membrane | 3.1.3.-, 3.1.3.4 | LPP1 | 22345606
PA kinase (1-18:0, 2-16:1), Golgi membrane | phosphatidate (1-18:0, 2-16:1) + H+ + ATP ⇌ ADP + 1,2-diacylglycerol 3-diphosphate (1-18:0, 2-16:1) | Golgi membrane | - | - | -
DGPP phosphatase (1-18:1, 2-16:1), Golgi membrane | H2O + 1,2-diacylglycerol 3-diphosphate (1-18:1, 2-16:1) → phosphate + phosphatidate (1-18:1, 2-16:1) + 2 H+ | Golgi membrane | 3.1.3.-, 3.1.3.4 | LPP1 | 22345606
PA kinase (1-18:1, 2-16:1), Golgi membrane | phosphatidate (1-18:1, 2-16:1) + H+ + ATP ⇌ ADP + 1,2-diacylglycerol 3-diphosphate (1-18:1, 2-16:1) | Golgi membrane | - | - | -
DGPP phosphatase (1-16:0, 2-18:1), Golgi membrane | H2O + 1,2-diacylglycerol 3-diphosphate (1-16:0, 2-18:1) → phosphate + phosphatidate (1-16:0, 2-18:1) + 2 H+ | Golgi membrane | 3.1.3.-, 3.1.3.4 | LPP1 | 22345606
PA kinase (1-16:0, 2-18:1), Golgi membrane | phosphatidate (1-16:0, 2-18:1) + H+ + ATP ⇌ ADP + 1,2-diacylglycerol 3-diphosphate (1-16:0, 2-18:1) | Golgi membrane | - | - | -
DGPP phosphatase (1-16:1, 2-18:1), Golgi membrane | H2O + 1,2-diacylglycerol 3-diphosphate (1-16:1, 2-18:1) → phosphate + phosphatidate (1-16:1, 2-18:1) + 2 H+ | Golgi membrane | 3.1.3.-, 3.1.3.4 | LPP1 | 22345606
PA kinase (1-16:1, 2-18:1), Golgi membrane | phosphatidate (1-16:1, 2-18:1) + H+ + ATP ⇌ ADP + 1,2-diacylglycerol 3-diphosphate (1-16:1, 2-18:1) | Golgi membrane | - | - | -
DGPP phosphatase (1-18:0, 2-18:1), Golgi membrane | H2O + 1,2-diacylglycerol 3-diphosphate (1-18:0, 2-18:1) → phosphate + phosphatidate (1-18:0, 2-18:1) + 2 H+ | Golgi membrane | 3.1.3.-, 3.1.3.4 | LPP1 | 22345606
PA kinase (1-18:0, 2-18:1), Golgi membrane | phosphatidate (1-18:0, 2-18:1) + H+ + ATP ⇌ ADP + 1,2-diacylglycerol 3-diphosphate (1-18:0, 2-18:1) | Golgi membrane | - | - | -
DGPP phosphatase (1-18:1, 2-18:1), Golgi membrane | H2O + 1,2-diacylglycerol 3-diphosphate (1-18:1, 2-18:1) → phosphate + phosphatidate (1-18:1, 2-18:1) + 2 H+ | Golgi membrane | 3.1.3.-, 3.1.3.4 | LPP1 | 22345606
PA kinase (1-18:1, 2-18:1), Golgi membrane | phosphatidate (1-18:1, 2-18:1) + H+ + ATP ⇌ ADP + 1,2-diacylglycerol 3-diphosphate (1-18:1, 2-18:1) | Golgi membrane | - | - | -

Subsystem: Glycerolipid metabolism